N-glycan degradation in Escherichia coli KTE79
Subsystem of AGORA2 Escherichia coli KTE79, a genome-scale metabolic model of Escherichia coli KTE79, version 2.01. It holds 7 reactions and 7 genes.

- CMP-N-acetyl-beta-neuraminate(2-) + alpha-N-acetylneuraminosyl-(2->3)-beta-D-galactosyl-(1->4)-beta-D-glucosylceramide(1-) <=> CMP + GD3 + H+ in the cytosol. CMP-N-acetylneuraminate:alpha-N-acetylneuraminyl-2,3-beta-D-galactoside alpha-2,8-N-acetylneuraminyltransferase, encoded by A1UU_RS10480.
- alpha-N-Acetylneuraminyl-2,3-beta-D-galactosyl-R + CMP-N-acetyl-beta-neuraminate(2-) <=> alpha-N-Acetylneuraminyl-2,8-alpha-N-acetylneuraminyl-2,3-beta-D- galactosyl-R + CMP + H+ in the cytosol. CMP-N-acetylneuraminate:alpha-N-acetylneuraminyl-2,3-beta-D-galactoside alpha-2,8-N-acetylneuraminyltransferase, encoded by A1UU_RS10480.
- N-acetylneuraminate + GT1b <=> GQ1 + H2O in the cytosol. Acylneuraminyl hydrolase, encoded by WP_000871512.1.
- N-acetylneuraminate + D-galactosyl-N-acylsphingosine + H+ <=> N-Acetylneuraminyl-Galactosylceramide + H2O in the cytosol. Acylneuraminyl hydrolase, encoded by WP_000871512.1.
- D-galactopyranose 1-phosphate + H2O <=> L-Galactose + phosphate in the cytosol. beta-L-galactose-1-phosphate phosphohydrolase, encoded by WP_001590243.1.
- ganglioside GM1 + H2O <=> N-Acetyl-D-galactosaminyl-1,4-beta-N-acetylneuraminyl-2,3-alpha-D- galactosyl-1,4-beta-D-glucosylceramide + D-Galactose in the cytosol. D-Galactosyl-N-acetyl-D-galactosaminyl-(N-acetylneuraminyl)-D- galactosyl-D-glucosylceramide galactohydrolase, encoded by WP_001589783.1 or A1UU_RS10830.
- D-Galactosyl-1,4-beta-D-glucosyl-R + UDP-D-galactose(2-) <=> D-Galactosyl-1,3-beta-D-galactosyl-1,4-beta-D-glucosyl-R + H+ + UDP in the cytosol. UDP-alpha-D-galactose:D-galactosyl-(1->4)-beta-D-glucosyl-R 3-beta-galactosyltransferase, encoded by A1UU_RS11745 or WP_000139675.1.